Respiratory chain in an organism or community that the file does not name
Subsystem of SRR9220488.asm1 (Gibbons-Lab/2021_microbiome_course_data), a genome-scale metabolic model of an organism or community that the file does not name. It holds 3 reactions and 11 genes.
The model file names no subsystems; reactions are grouped by the subsystem or pathway that their identifiers have in BiGG, VMH, KEGG or MetaCyc, so a group may be only a fragment of its pathway.

1. HYDA1
   Hydrogen [extracellular space] + 2 H+ [cytosol] + Menaquinone 6 [cytosol] → 2 H+ [extracellular space] + Menaquinol 6 [cytosol]
   Genes: k141_78_60 and k141_78_62 and k141_78_63
   MetaNetX MNXR100758

2. NADPHQR
   H+ + Menaquinone 6 + NADPH → Menaquinol 6 + NADP+  (cytosol)
   Genes: k141_378_235
   MetaNetX MNXR101890

3. NDH 1 (NDH_1)
   3 H+ [cytosol] + Menaquinone 6 [cytosol] + NADPH [cytosol] → 2 H+ [extracellular space] + Menaquinol 6 [cytosol] + NADP+ [cytosol]
   Genes: k141_406_24 and k141_406_25 and k141_406_29 and k141_406_33 and k141_576_13 and k141_576_4 and k141_576_5
   MetaNetX MNXR101927

Genes: k141_78_60, k141_78_62, k141_78_63, k141_378_235, k141_406_24, k141_406_25, k141_406_29, k141_406_33, k141_576_13, k141_576_4, k141_576_5